bin58.mdl (vicru93/Community-scale-metabolic-modelling-in-AD): Lysine biosynthesis
Organism: an organism or community that the file does not name
14 reactions and 15 genes.
The model file names no subsystems; reactions are grouped by the subsystem or pathway that their identifiers have in BiGG, VMH, KEGG or MetaCyc, so a group may be only a fragment of its pathway.

1. L-aspartate-4-semialdehyde hydro-lyase [adding pyruvate and cyclizing; (2S,4S)-4-hydroxy-2,3,4,5-tetrahydrodipicolinate-forming], EC 4.3.3.7
   Pyruvate + L-Aspartate4-semialdehyde → H2O + H+ + (2S,4S)-4-Hydroxy-2,3,4,5-tetrahydrodipicolinate  (cytosol)
   Genes: bin58.fa_assembly.RAST.CDS.941 and bin58.fa_assembly.RAST.CDS.941_mRNA

2. 2,3,4,5-tetrahydrodipicolinate:NADP+ 4-oxidoreductase
   H2O + NADP + tetrahydrodipicolinate ⇌ NADPH + H+ + (2S,4S)-4-Hydroxy-2,3,4,5-tetrahydrodipicolinate  (cytosol)
   Genes: bin58.fa_assembly.RAST.CDS.946 and bin58.fa_assembly.RAST.CDS.946_mRNA

3. 2,3,4,5-tetrahydrodipicolinate:NAD+ 4-oxidoreductase, EC 1.17.1.8
   H2O + NAD + tetrahydrodipicolinate ⇌ NADH + H+ + (2S,4S)-4-Hydroxy-2,3,4,5-tetrahydrodipicolinate  (cytosol)
   Genes: bin58.fa_assembly.RAST.CDS.946 and bin58.fa_assembly.RAST.CDS.946_mRNA

4. LL-2,6-Diaminoheptanedioate 2-epimerase, EC 5.1.1.7
   LL-2,6-Diaminopimelate ⇌ meso-2,6-Diaminopimelate  (cytosol)
   Genes: bin58.fa_assembly.RAST.CDS.399 and bin58.fa_assembly.RAST.CDS.399_mRNA

5. UDP-N-acetylmuramoyl-L-alanyl-D-glutamate:(L)-meso-2,6-diaminoheptanedioate gamma-ligase (ADP-forming), EC 6.3.2.13
   ATP + meso-2,6-Diaminopimelate + UDP-N-acetylmuramoyl-L-alanyl-D-glutamate → ADP + Phosphate + H+ + UDP-N-acetylmuramoyl-L-alanyl-D-gamma-glutamyl-meso-2-6-diaminopimelate  (cytosol)
   Genes: bin58.fa_assembly.RAST.CDS.75 and bin58.fa_assembly.RAST.CDS.75_mRNA

6. UDP-N-acetylmuramoyl-L-alanyl-D-glutamyl-meso-2,6-diaminoheptanedioate:D-alanyl-D-alanine ligase(ADP-forming), EC 6.3.2.15, 6.3.2.10
   ATP + Ala-Ala + UDP-N-acetylmuramoyl-L-alanyl-D-gamma-glutamyl-meso-2-6-diaminopimelate → ADP + Phosphate + H+ + UDP-N-acetylmuramoyl-L-alanyl-D-glutamyl-6-carboxy-L-lysyl-D-alanyl- D-alanine  (cytosol)
   Genes: bin58.fa_assembly.RAST.CDS.74 and bin58.fa_assembly.RAST.CDS.74_mRNA

7. meso-2,6-diaminoheptanedioate:NADP+ oxidoreductase (deaminating), EC 1.4.1.16
   H2O + NADP + meso-2,6-Diaminopimelate ⇌ NADPH + NH3 + H+ + L-2-Amino-6-oxopimelate  (cytosol)
   Genes: bin58.fa_assembly.RAST.CDS.1283_mRNA and bin58.fa_assembly.RAST.CDS.1283

8. rxn03012, EC 3.5.99.-
   L-2-Amino-6-oxopimelate → H2O + H+ + tetrahydrodipicolinate  (cytosol)

9. 2,3,4,5-Tetrahydrodipicolinate:NADP+ oxidoreductase, EC 1.3.1.26
   NADP + tetrahydrodipicolinate ⇌ NADPH + H+ + Dihydrodipicolinate  (cytosol)
   Genes: bin58.fa_assembly.RAST.CDS.946 and bin58.fa_assembly.RAST.CDS.946_mRNA

10. Acetyl-CoA:L-2,3,4,5-tetrahydrodipicolinate N2-acetyltransferase, EC 2.3.1.89
   H2O + Acetyl-CoA + tetrahydrodipicolinate → CoA + L-2-Acetamido-6-oxopimelate  (cytosol)

11. Acetyl-L,L-diaminopimelate aminotransferase, EC 2.6.1.-
   L-2-Acetamido-6-oxopimelate + L-Glutamate → N-acetyl-LL-2,6-diaminopimelate + 2-Oxoglutarate  (cytosol)

12. LL-2,6-diaminoheptanedioate:2-oxoglutarate aminotransferase, EC 2.6.1.83
   2-Oxoglutarate + LL-2,6-Diaminopimelate → H2O + L-Glutamate + H+ + tetrahydrodipicolinate  (cytosol)
   Genes: bin58.fa_assembly.RAST.CDS.398

13. N6-Acetyl-LL-2,6-diaminoheptanedioate amidohydrolase, EC 3.5.1.47
   H2O + N-acetyl-LL-2,6-diaminopimelate → Acetate + LL-2,6-Diaminopimelate  (cytosol)

14. meso-2,6-diaminoheptanedioate carboxy-lyase (L-lysine-forming), EC 4.1.1.20
   H+ + meso-2,6-Diaminopimelate → CO2 + L-Lysine  (cytosol)
   Genes: bin58.fa_assembly.RAST.CDS.341_mRNA and bin58.fa_assembly.RAST.CDS.341

Genes: bin58.fa_assembly.RAST.CDS.399, bin58.fa_assembly.RAST.CDS.399_mRNA, bin58.fa_assembly.RAST.CDS.75, bin58.fa_assembly.RAST.CDS.75_mRNA, bin58.fa_assembly.RAST.CDS.1283_mRNA, bin58.fa_assembly.RAST.CDS.1283, bin58.fa_assembly.RAST.CDS.341_mRNA, bin58.fa_assembly.RAST.CDS.341, bin58.fa_assembly.RAST.CDS.398, bin58.fa_assembly.RAST.CDS.74, bin58.fa_assembly.RAST.CDS.74_mRNA, bin58.fa_assembly.RAST.CDS.946, bin58.fa_assembly.RAST.CDS.946_mRNA, bin58.fa_assembly.RAST.CDS.941, bin58.fa_assembly.RAST.CDS.941_mRNA